Reactions with no subsystem in Salmonella enterica subsp. enterica serovar Typhimurium str. U288 (part 6 of 6)
Subsystem of Path2Models BMID000000142610, a genome-scale metabolic model of Salmonella enterica subsp. enterica serovar Typhimurium str. U288. It holds 888 reactions and 581 genes.

731. MNXR26369_i, EC 6.3.2.10
   H(+) + UDP-N-acetylmuramoyl-L-alanyl-gamma-D-glutamyl-L-lysyl-D-alanyl-D-alanine(3-) + ADP + phosphate <=> ATP + D-alanyl-D-alanine + UDP-N-acetylmuramoyl-L-alanyl-D-gamma-glutamyl-L-lysine(3-)  (intracellular)
   Genes: MetaCyc_GH9O_157_MONOMER

732. MNXR21182_i
   4 H2O + 2 a peptidoglycan dimer (mycobacteria) <=> H(+) + a peptidoglycan with D,D cross-links (mycobacteria) + 4 D-alanine zwitterion + ‚âàì√¢, mono-trans,octa-cis-decaprenyl diphosphate  (intracellular)

733. MNXR21372_i, EC 2.4.1.-
   H(+) + ‚âàì√¢, mono-trans,octa-cis-decaprenyl diphosphate + a peptidoglycan dimer (mycobacteria) <=> 2 N-acetylglucosamine--N-acetylmuramyl-(pentapeptide) pyrophosphoryl-decaprenol  (intracellular)

734. MNXR21181_i
   4 H2O + 2 a peptidoglycan dimer (mycobacteria) <=> H(+) + a peptidoglycan with L,D cross-links (mycobacteria) + 4 D-alanine zwitterion + ‚âàì√¢, mono-trans,octa-cis-decaprenyl diphosphate  (intracellular)

735. MNXR26737_i, EC 3.4.17.13
   H2O + L-alanyl-gamma-D-glutamyl-meso-diaminopimelate-D-alanine <=> L-alanyl-gamma-D-glutamyl-meso-diaminopimelate + D-alanine zwitterion  (intracellular)
   Genes: MetaCyc_GH9O_1417_MONOMER

736. MNXR26670_i
   L-alanyl-D-glutamate + meso-2,6-diaminopimelic acid dizwitterion <=> L-alanyl-gamma-D-glutamyl-meso-diaminopimelate + H2O  (intracellular)
   Genes: MetaCyc_GH9O_1576_MONOMER

737. MNXR63920_i, EC 2.4.1.129
   H(+) + a peptidoglycan dimer (meso-diaminopimelate containing) + Undecaprenyl diphosphate <=> 2 N-acetylmuramoyl-L-alanyl-D-glutamyl-meso-2,6-diaminopimelyl-D-alanyl-D-alanine-diphosphoundecaprenyl-N-acetylglucosamine  (intracellular)
   Genes: MetaCyc_GH9O_4134_MONOMER

738. MNXR61525_i, EC 2.4.1.129
   undecaprenyldiphosphonato-N-acetyl-(N-acetylglucosaminyl)muramoyl-L-alanyl-gamma-D-glutamyl-L-lysyl-D-alanyl-D-alanine + peptidoglycan <=> peptidoglycan + Undecaprenyl diphosphate  (intracellular)
   Genes: MetaCyc_GH9O_4335_MONOMER

739. MNXR61879_i, EC 2.3.1.109
   H(+) + CoA + N(2)-(3-carboxylatopropionyl)-L-arginine(1-) <=> L-argininium(1+) + succinyl-CoA  (intracellular)
   Genes: MetaCyc_GH9O_2036_MONOMER

740. MNXR64188_i, EC 6.2.1.4
   H(+) + CoA + succinate(2-) + GTP <=> GDP(2-) + phosphate + succinyl-CoA  (intracellular)
   Genes: MetaCyc_GH9O_2790_MONOMER or MetaCyc_GH9O_2791_MONOMER

741. MNXR61980_i, EC 2.3.1.46
   CoA + O-succinyl-L-homoserinate(1-) <=> L-homoserine zwitterion + succinyl-CoA  (intracellular)
   Genes: MetaCyc_GH9O_5164_MONOMER

742. MNXR63343_i, EC 2.3.1.109
   H(+) + N(2)-succinyl-L-ornithinate(1-) + CoA <=> L-ornithinium(1+) + succinyl-CoA  (intracellular)
   Genes: MetaCyc_GH9O_2036_MONOMER

743. MNXR64196_i, EC 2.3.1.117
   H2O + (S)-2,3,4,5-tetrahydrodipicolinate(2-) + succinyl-CoA <=> CoA + L-2-succinylamino-6-oxoheptanedioate(3-)  (intracellular)
   Genes: MetaCyc_GH9O_271_MONOMER

744. MNXR55552_i, EC 2.7.6.5
   H(+) + guanosine 3',5'-bis(diphosphate) + AMP <=> ATP + GDP(2-)  (intracellular)
   Genes: MetaCyc_GH9O_3668_MONOMER or MetaCyc_GH9O_4632_MONOMER

745. MNXR63988_i, EC 1.17.4.-
   H2O + dGDP + an oxidized NrdH glutaredoxin-like protein <=> GDP(2-) + a reduced NrdH glutaredoxin-like protein  (intracellular)

746. MNXR63987_i, EC 1.17.4.-
   H2O + dADP + an oxidized NrdH glutaredoxin-like protein <=> ADP + a reduced NrdH glutaredoxin-like protein  (intracellular)

747. MNXR62119_i, EC 1.17.4.-
   CDP + an oxidized NrdH glutaredoxin-like protein <=> H2O + dCDP + a reduced NrdH glutaredoxin-like protein  (intracellular)

748. MNXR63986_i, EC 1.17.4.-
   UDP + a reduced NrdH glutaredoxin-like protein <=> H2O + dUDP + an oxidized NrdH glutaredoxin-like protein  (intracellular)

749. Itaconate:CoA ligase (GDP-forming), EC 6.2.1.4
   H(+) + CoA + itaconate(2-) + GTP <=> itaconyl-CoA(5-) + GDP(2-) + phosphate  (intracellular)
   Genes: MetaCyc_GH9O_2790_MONOMER or MetaCyc_GH9O_2791_MONOMER

750. MNXR22800_i
   2 a biotinylated [BCCP monomer] <=> a biotinylated [BCCP dimer]  (intracellular)

751. ATP:3'-dephospho-CoA 5-triphosphoribosyltransferase, EC 2.7.8.25
   adenine + 2'-(5''-triphosphoribosyl)-3'-dephospho-CoA <=> ATP + 3'-dephospho-CoA(2-)  (intracellular)
   Genes: MetaCyc_GH9O_2934_MONOMER

752. MNXR24137_i, EC 3.2.2.27
   uracil + an AP(apurinic or apyrimidinic) site created by glycosylic bond cleavage <=> a DNA with uracil  (intracellular)
   Genes: MetaCyc_GH9O_327_MONOMER

753. MNXR62752_i, EC 2.3.1.200
   a [lipoyl-carrier protein] N6-lipoyl-L-lysine + glycine cleavage system lipoyl carrier <=> a [glycine-cleavage complex H protein] N6-lipoyl-L-lysine + lipoylprotein  (intracellular)

754. MNXR61965_i, EC 5.3.1.12
   keto-D-fructuronate <=> D-glucuronate  (intracellular)
   Genes: MetaCyc_GH9O_3907_MONOMER

755. MNXR21031_i
   (5-hydroxyindol-3-yl)acetaldehyde + L-cysteine zwitterion <=> 5-hydroxyindole thiazolidine carboxylate + H2O  (intracellular)

756. MNXR20243_i, EC 2.5.1.-
   O-phosphonato-L-homoserine(2-) + L-cysteine zwitterion <=> L-cystathionine dizwitterion + phosphate  (intracellular)
   Genes: MetaCyc_GH9O_5071_MONOMER

757. MNXR57496_i, EC 1.11.1.11
   H(+) + ascorbate + L-dehydroascorbate <=> 2 Ascorbate radical  (intracellular)

758. MNXR56782_i, EC 1.11.1.11
   2 H2O + 2 Ascorbate radical <=> 2 H(+) + 2 ascorbate + hydrogen peroxide  (intracellular)

759. MNXR22154_i, EC 1.11.1.11
   H(+) + 2 ascorbate + hydrogen peroxide <=> ascorbate + 2 H2O + L-dehydroascorbate  (intracellular)

760. MNXR22392_i
   H(+) + H2O + L-dehydroascorbate <=> dehydroascorbate (bicyclic form)  (intracellular)

761. MNXR22397_i
   3 H(+) + cyclic-2,3-O-oxalyl-L-threonate <=> dehydroascorbate (bicyclic form)  (intracellular)

762. MNXR22393_i
   3 H(+) + L-threonate + oxalate(2-) <=> hydrogen peroxide + dehydroascorbate (bicyclic form)  (intracellular)

763. MNXR22391_i
   H(+) + 2,3-diketogulonate <=> dehydroascorbate (bicyclic form)  (intracellular)

764. citrate hydroxymutase, EC 4.2.1.3
   isocitrate(3-) <=> citrate  (intracellular)
   Genes: STU288_00800 or STU288_04935

765. 3-isopropylmalate dehydratase, EC 4.2.1.33
   (2S)-2-isopropylmalate(2-) <=> (2R,3S)-3-isopropylmalate(2-)  (intracellular)
   Genes: STU288_00555 or STU288_12750 or STU288_00550 or STU288_12745 or MetaCyc_GH9O_139_MONOMER or MetaCyc_GH9O_140_MONOMER or MetaCyc_GH9O_3264_MONOMER

766. MNXR20574_i, EC 2.7.1.60
   H(+) + ADP + an N-acyl-D-mannosamine 6-phosphate <=> ATP + an N-acyl-D-mannosamine  (intracellular)
   Genes: MetaCyc_GH9O_4150_MONOMER

767. MNXR20028_i, EC 4.2.99.18
   a 3'-terminal unsaturated sugar + a 5'-phosphopolynucleotide <=> a DNA containing abasic site  (intracellular)
   Genes: MetaCyc_GH9O_1864_MONOMER

768. MNXR61737_i, EC 3.2.2.17
   a DNA containing pyrimidine dimer + H2O <=> a DNA containing abasic site  (intracellular)
   Genes: MetaCyc_GH9O_5147_MONOMER

769. MNXR63865_i, EC 3.4.23.51
   a C terminal 32 aminoacid peptide + a large subunit of hydrogenase 3 <=> a precursor of large subunit of hydrogenase 3 + H2O  (intracellular)
   Genes: MetaCyc_GH9O_3530_MONOMER

770. MNXR19648_i, EC 3.1.21.2
   an AP(apurinic or apyrimidinic) site created by glycosylic bond cleavage <=> AP site removed from DNA  (intracellular)
   Genes: MetaCyc_GH9O_803_MONOMER

771. MNXR61929_i, EC 4.1.99.3
   cyclobutadipyrimidine <=> DNA-Adjacent-Pyrimidines  (intracellular)
   Genes: MetaCyc_GH9O_2822_MONOMER

772. MNXR58022_i, EC 3.1.3.25
   H2O + 1D-myo-inositol 6-phosphate(2-) <=> myo-inositol + phosphate  (intracellular)
   Genes: MetaCyc_GH9O_2429_MONOMER

773. MNXR62244_i, EC 3.1.3.25
   myo-inositol + phosphate <=> 1D-myo-inositol (5)-monophosphate + H2O  (intracellular)
   Genes: MetaCyc_GH9O_2429_MONOMER

774. MNXR37344_i, EC 3.1.3.25
   H2O + myo-inositol monophosphate <=> myo-inositol + phosphate  (intracellular)
   Genes: MetaCyc_GH9O_2429_MONOMER

775. MNXR63326_i
   H2O + 1D-myo-inositol (2) monophosphate <=> myo-inositol + phosphate  (intracellular)

776. MNXR24194_i, EC 5.99.1.-
   a DNA segment <=> a DNA segment in reverse orientation  (intracellular)
   Genes: MetaCyc_GH9O_3509_MONOMER

777. MNXR24139_i, EC 3.2.2.23
   an AP(apurinic or apyrimidinic) site created by glycosylic bond cleavage <=> a damaged DNA (purine or pyrimidine)  (intracellular)
   Genes: MetaCyc_GH9O_4614_MONOMER

778. D-arabinose-5-phosphate aldose-ketose-isomerase, EC 5.3.1.13
   D-arabinose 5-phosphate <=> D-ribulose 5-phosphate(2-)  (intracellular)
   Genes: MetaCyc_GH9O_3520_MONOMER or MetaCyc_GH9O_4123_MONOMER

779. MNXR4586_i, EC 2.7.1.16, 2.7.1.47
   H(+) + D-ribulose 5-phosphate(2-) + ADP <=> ATP + D-ribulose  (intracellular)

780. MNXR61924_i, EC 5.3.1.3
   D-lyxose <=> D-ribulose  (intracellular)
   Genes: MetaCyc_GH9O_3695_MONOMER

781. MNXR9565_i, EC 1.14.11.34
   H(+) + H2O + guanidine + (S)-1-pyrroline-5-carboxylate <=> H(+) + N(omega)-hydroxyarginine  (intracellular)

782. MNXR62122_i, EC 2.7.1.16
   H(+) + L-xylulose 5-phosphate(2-) + ADP <=> L(or D)-ribulose + ATP  (intracellular)
   Genes: MetaCyc_GH9O_129_MONOMER

783. MNXR5448_i, EC 2.7.1.16
   H(+) + ADP + L-ribulose 5-phosphate(2-) <=> ATP + L-ribulose  (intracellular)

784. MNXR5440_i, EC 5.3.1.4
   L-ribulose <=> L-arabinopyranose  (intracellular)
   Genes: MetaCyc_GH9O_128_MONOMER

785. MNXR24217_i, EC 3.2.1.-
   a peptidoglycan polymer <=> a peptidoglycan polymer with GlcNAc end + a peptidoglycan polymer with 1,6-anhydromuropeptide end  (intracellular)
   Genes: MetaCyc_GH9O_3346_MONOMER or MetaCyc_GH9O_3511_MONOMER or MetaCyc_GH9O_3710_MONOMER or MetaCyc_GH9O_5749_MONOMER

786. MNXR20038_i, EC 5.3.4.1
   a protein with correct disulfide bonds <=> a protein with incorrect disulfide bonds  (intracellular)
   Genes: MetaCyc_GH9O_2948_MONOMER or MetaCyc_GH9O_4946_MONOMER

787. MNXR56429_i, EC 3.1.3.3
   H(+) + serine zwitterion + phosphate <=> H(+) + O-phosphonatooxyserine(2-) + H2O  (intracellular)
   Genes: MetaCyc_GH9O_5745_MONOMER

788. MNXR61895_i, EC 4.2.1.-
   H2O + crotonobetainyl-CoA <=> L-carnitinyl-CoA  (intracellular)
   Genes: MetaCyc_GH9O_85_MONOMER

789. MNXR62778_i
   H(+) + H2O + N-methylmyosmine <=> H(+) + pseudooxynicotine  (intracellular)

790. MNXR48354_i, EC 5.4.99.12
   a tRNA pseudouridine38-40 <=> a tRNA uridine38-40  (intracellular)
   Genes: MetaCyc_GH9O_120_MONOMER or MetaCyc_GH9O_600_MONOMER or MetaCyc_GH9O_3633_MONOMER or MetaCyc_GH9O_3677_MONOMER or MetaCyc_GH9O_4086_MONOMER

791. MNXR61487_i, EC 2.1.1.63
   a DNA containing 6-O-methylguanine + peptidyl-cysteine <=> DNA (without 6-O-methylguanine) + a protein-S-methyl-L-cysteine  (intracellular)
   Genes: MetaCyc_GH9O_1600_MONOMER

792. MNXR21353_i
   H2O + benzyl benzoate <=> H(+) + benzoate + benzyl alcohol  (intracellular)

793. MNXR9766_i, EC 3.1.2.23
   H2O + benzoyl-CoA <=> H(+) + CoA + benzoate  (intracellular)

794. benzoyl-CoA:benzyl alcohol O-benzoyltransferase, EC 2.3.1.196
   CoA + benzyl benzoate <=> benzoyl-CoA + benzyl alcohol  (intracellular)

795. MNXR8754_i, EC 5.1.3.3, 5.1.3.-
   beta-D-galactose <=> alpha-D-galactose  (intracellular)
   Genes: MetaCyc_GH9O_2745_MONOMER

796. MNXR20373_i, EC 2.7.1.6
   H(+) + alpha-D-galactose 1-phosphate(2-) + ADP <=> ATP + alpha-D-galactose  (intracellular)
   Genes: MetaCyc_GH9O_2744_MONOMER

797. MNXR21524_i, EC 3.2.1.22
   stachyose + H2O <=> alpha-D-galactose + raffinose  (intracellular)
   Genes: MetaCyc_GH9O_5289_MONOMER

798. MNXR62547_i, EC 3.2.1.22
   A + alpha-D-galactose <=> H2O + alpha-D-galactoside  (intracellular)
   Genes: MetaCyc_GH9O_5289_MONOMER

799. MNXR20123_i, EC 3.2.1.22
   H2O + beta-melibiose <=> beta-D-glucose + alpha-D-galactose  (intracellular)
   Genes: MetaCyc_GH9O_5289_MONOMER

800. MNXR24841_i, EC 3.2.1.93
   H2O + alpha,alpha-trehalose 6-phosphate(2-) <=> beta-D-glucose + beta-D-glucose 6-phosphate(2-)  (intracellular)
   Genes: MetaCyc_GH9O_5594_MONOMER

801. MNXR22119_i, EC 3.2.1.177
   beta-D-glucose + alpha-D-xylose <=> isoprimeverose + H2O  (intracellular)
   Genes: MetaCyc_GH9O_4640_MONOMER

802. MNXR6513_i, EC 3.2.1.-, 3.2.1.22
   H2O + raffinose <=> sucrose + alpha-D-galactose  (intracellular)
   Genes: MetaCyc_GH9O_5289_MONOMER

803. Sugar-phosphate phosphohydrolase, EC 3.1.3.23
   H2O + sugar phosphate <=> sucrose + phosphate  (intracellular)
   Genes: MetaCyc_GH9O_4759_MONOMER or MetaCyc_GH9O_4905_MONOMER

804. MNXR62091_i
   2 H(+) + (E)-cinnamoyl-CoA(4-) <=> 3-phenylpropionyl-CoA  (intracellular)

805. D-glycero-beta-D-manno-heptose-7-phosphate aldose-ketose-isomerase, EC 5.3.1.28
   sedoheptulose 7-phosphate(2-) <=> D-glycero-D-manno-heptose 7-phosphate  (intracellular)
   Genes: MetaCyc_GH9O_3285_MONOMER

806. MNXR58824_i, EC 2.7.1.167
   H(+) + D-glycero-beta-D-manno-heptose 1,7-bisphosphate + ADP <=> D-glycero-D-manno-heptose 7-phosphate + ATP  (intracellular)
   Genes: MetaCyc_GH9O_3985_MONOMER

807. MNXR63873_i, EC 2.7.7.-
   single-stranded DNA <=> a short RNA Segment  (intracellular)
   Genes: MetaCyc_GH9O_3996_MONOMER

808. MNXR62102_i, EC 2.5.1.17
   ATP + cob(I)yrinate a,c-diamide <=> adenosylcob(III)yrinate a,c-diamide + triphosphate(4-)  (intracellular)
   Genes: MetaCyc_GH9O_1523_MONOMER

809. MNXR61645_i, EC 3.1.21.1
   double-stranded DNA <=> a 5' phosphodinucleotide + a 5'-phosphooligonucleotide  (intracellular)
   Genes: MetaCyc_GH9O_4922_MONOMER

810. MNXR63859_i, EC 3.1.11.5
   double-stranded DNA <=> a 5'-phosphooligonucleotide  (intracellular)
   Genes: MetaCyc_GH9O_3715_MONOMER or MetaCyc_GH9O_3716_MONOMER or MetaCyc_GH9O_3718_MONOMER

811. Adenosine 3',5'-bisphosphate 3'-phosphohydrolase, EC 3.1.3.7
   H2O + adenosine 3',5'-bisphosphate <=> AMP + phosphate  (intracellular)
   Genes: MetaCyc_GH9O_5532_MONOMER

812. MNXR49336_i, EC 5.2.1.8
   peptidylproline (‚âàì√¢ = 180) <=> peptidylproline (‚âàì√¢ = 0)  (intracellular)
   Genes: MetaCyc_GH9O_116_MONOMER or MetaCyc_GH9O_3021_MONOMER or MetaCyc_GH9O_3117_MONOMER or MetaCyc_GH9O_4284_MONOMER or MetaCyc_GH9O_4286_MONOMER or MetaCyc_GH9O_4308_MONOMER or MetaCyc_GH9O_5521_MONOMER

813. MNXR49556_i
   an epoxyqueuosine34 in tRNA <=> queuosine at position 34 of a tRNA  (intracellular)
   Genes: MetaCyc_GH9O_5477_MONOMER

814. MNXR2316_i, EC 6.3.3.2
   (6R)-5,10-methenyltetrahydrofolate + ADP + phosphate <=> (6S)-5-formyltetrahydrofolate(2-) + ATP  (intracellular)
   Genes: MetaCyc_GH9O_3805_MONOMER

815. MNXR32942_i, EC 5.3.1.5
   aldehydo-D-xylose <=> D-xylulose  (intracellular)
   Genes: MetaCyc_GH9O_4536_MONOMER

816. MNXR5372_i, EC 2.7.1.17
   H(+) + D-xylulose 5-phosphate(2-) + ADP <=> ATP + D-xylulose  (intracellular)
   Genes: MetaCyc_GH9O_4535_MONOMER

817. MNXR62606_i, EC 3.1.1.29
   H2O + Asn-tRNA(Asn) <=> 2 H(+) + L-asparagine zwitterion + tRNA(Asn)  (intracellular)
   Genes: MetaCyc_GH9O_1441_MONOMER

818. MNXR24228_i, EC 3.5.1.28
   GlcNAc-1,6-anhMurNAc-L-Ala-‚âàí‚â•-D-Glu-DAP-D-Ala + H2O <=> N-acetyl-‚âàí‚â§-D-glucosamine(anhydrous)-N-acetylmuramate + L-alanyl-gamma-D-glutamyl-meso-diaminopimelate-D-alanine  (intracellular)
   Genes: MetaCyc_GH9O_181_MONOMER or MetaCyc_GH9O_502_MONOMER or MetaCyc_GH9O_3511_MONOMER or MetaCyc_GH9O_3713_MONOMER or MetaCyc_GH9O_5480_MONOMER

819. MNXR63890_i, EC 3.2.1.52
   N-acetyl-beta-D-glucosamine + 1,6-anhydro-N-acetyl-beta-muramate <=> N-acetyl-‚âàí‚â§-D-glucosamine(anhydrous)-N-acetylmuramate + H2O  (intracellular)
   Genes: MetaCyc_GH9O_2310_MONOMER

820. MNXR24216_i, EC 3.2.2.20
   3-methyladenine + a DNA containing a purinic site <=> a DNA with alkylated adenine + H2O  (intracellular)
   Genes: MetaCyc_GH9O_4515_MONOMER

821. MNXR37313_i
   beta-D-glucose 1-phosphate(2-) <=> alpha-D-glucose 1-phosphate(2-)  (intracellular)

822. MNXR61951_i, EC 2.4.1.-
   H(+) + dTDP + alpha-D-FucNAc4-(1->4)-beta-D-ManNAcA-(1->4)-D-GlcNAc-undecaprenyl diphosphate <=> beta-D-ManNAcA-(1->4)-alpha-D-GlcNAc-1-diphospho-ditrans,octacis-undecaprenol + dTDP-4-acetamido-4,6-dideoxy-D-galactose  (intracellular)
   Genes: MetaCyc_GH9O_4862_MONOMER

823. MNXR62919_i, EC 3.1.3.27
   H2O + phosphatidylglycerophosphate (1-octadecenoyl(9Z), 2-palmitoyl) <=> phosphate + 1-18:1-2-16:0-phosphatidylglycerol  (intracellular)
   Genes: MetaCyc_GH9O_1538_MONOMER or MetaCyc_GH9O_3156_MONOMER

824. ATP:D-hexose 6-phosphotransferase, EC 2.7.1.1
   H(+) + D-hexose 6-phosphate + ADP <=> D-hexose + ATP  (intracellular)
   Genes: MetaCyc_GH9O_555_MONOMER

825. MNXR2850_i, EC 5.3.1.12
   D-galacturonate <=> D-tagaturonate  (intracellular)
   Genes: MetaCyc_GH9O_3907_MONOMER

826. MNXR23552_i
   (Z)-but-2-ene-1,2,3-tricarboxylate <=> trans-2-methylaconitate  (intracellular)

827. MNXR63869_i, EC 3.9.1.-
   GMP(3-) + N(alpha)-acetyl-L-lysine methyl ester <=> N(epsilon)-(5'-guanylyl)-N(alpha)-acetyl-L-lysine methyl ester + H2O  (intracellular)
   Genes: MetaCyc_GH9O_2314_MONOMER

828. MNXR61712_i, EC 3.2.1.52
   an N-acetyl-‚âàí‚â§-D-hexosaminide + H2O <=> an N-acetyl-‚âàí‚â§-D-hexosamine + A  (intracellular)
   Genes: MetaCyc_GH9O_2310_MONOMER

829. MNXR21669_i, EC 4.2.1.-
   H2O + 5-chloro-4-hydroxy-2-oxopentanoate <=> 5-chloro-5-deoxy-D-ribonate  (intracellular)
   Genes: MetaCyc_GH9O_4839_MONOMER

830. MNXR62415_i, EC 3.2.1.52
   H2O + an N-acetyl-D-galactosalaminyl-[glycoprotein] <=> Polysaccharide + N-acetyl-beta-D-galactosamine  (intracellular)
   Genes: MetaCyc_GH9O_2310_MONOMER

831. MNXR62645_i, EC 3.2.1.52
   H2O + beta-D-GlcpNAc-(1->4)-beta-D-GlcpNAc-(1->4)-beta-D-GlcpNAc <=> N-acetyl-D-glucosamine + N,N'-diacetylchitobiose  (intracellular)
   Genes: MetaCyc_GH9O_2310_MONOMER

832. MNXR63871_i
   ADP + single-stranded DNA + phosphate <=> a supercoiled duplex DNA + ATP  (intracellular)
   Genes: MetaCyc_GH9O_2681_MONOMER or MetaCyc_GH9O_4634_MONOMER or MetaCyc_GH9O_4901_MONOMER or MetaCyc_GH9O_5219_MONOMER

833. MNXR20567_i, EC 2.7.1.59
   H(+) + N-acetyl-D-glucosamine 6-phosphate + ADP <=> N-acetyl-beta-D-glucosamine + ATP  (intracellular)
   Genes: MetaCyc_GH9O_2295_MONOMER

834. MNXR19906_i, EC 3.4.21.88
   cleaved repressor LexA <=> repressor LexA  (intracellular)
   Genes: MetaCyc_GH9O_5209_MONOMER

835. MNXR63918_i, EC 3.1.2.-
   H2O + 3-trans,5-cis-tetradecadienoyl-CoA <=> H(+) + CoA + 3-trans,5-cis-tetradecadienoate  (intracellular)
   Genes: MetaCyc_GH9O_3103_MONOMER

836. D-ribose pyranase, EC 5.-.-.-, 5.4.99.-, 5.5.1.n1
   beta-D-ribopyranose <=> beta-D-ribose  (intracellular)
   Genes: MetaCyc_GH9O_4815_MONOMER

837. MNXR19655_i, EC 3.1.22.4
   DNA combined with exogenous DNA to form a recombinational junction <=> resolution of recombinational junction formation of two intact strands  (intracellular)
   Genes: MetaCyc_GH9O_1264_MONOMER

838. MNXR9194_i, EC 5.4.99.29
   a 23S rRNA pseudouridine746 <=> a 23S rRNA uridine746  (intracellular)
   Genes: MetaCyc_GH9O_3365_MONOMER or MetaCyc_GH9O_5176_MONOMER

839. MNXR21744_i, EC 5.4.99.23
   a 23S rRNA pseudouridine1911/1915/1917 <=> a 23S rRNA uridine1911/1915/1917  (intracellular)
   Genes: MetaCyc_GH9O_3365_MONOMER or MetaCyc_GH9O_5176_MONOMER

840. MNXR24435_i, EC 3.1.3.12
   trehalose-cis-keto-mono-mycolate + phosphate <=> 6-O-cis-keto-mycolyl-trehalose-6-phosphate + H2O  (intracellular)
   Genes: MetaCyc_GH9O_1227_MONOMER

841. MNXR9197_i, EC 5.4.99.20
   a 23S rRNA pseudouridine2457 <=> a 23S rRNA uridine2457  (intracellular)
   Genes: MetaCyc_GH9O_3365_MONOMER or MetaCyc_GH9O_5176_MONOMER

842. MNXR24432_i, EC 3.1.3.12
   alpha,alpha'-trehalose 6-mycolate + phosphate <=> 6-O-mycolyl-trehalose-6-phosphate + H2O  (intracellular)
   Genes: MetaCyc_GH9O_1227_MONOMER

843. MNXR21745_i, EC 5.4.99.24
   a 23S rRNA pseudouridine955/2504/2580 <=> a 23S rRNA uridine955/2504/2580  (intracellular)
   Genes: MetaCyc_GH9O_2335_MONOMER or MetaCyc_GH9O_3365_MONOMER or MetaCyc_GH9O_5176_MONOMER

844. MNXR9198_i, EC 5.4.99.21
   a 23S rRNA pseudouridine2604 <=> a uridine2604 in 23S rRNA  (intracellular)
   Genes: MetaCyc_GH9O_3365_MONOMER or MetaCyc_GH9O_5176_MONOMER

845. MNXR24436_i, EC 3.1.3.12
   trehalose-trans-keto-mono-mycolate + phosphate <=> 6-O-trans-keto-mycolyl-trehalose-6-phosphate + H2O  (intracellular)
   Genes: MetaCyc_GH9O_1227_MONOMER

846. MNXR9199_i, EC 5.4.99.22
   a pseudouridine2605 in 23S rRNA <=> a 23S rRNA uridine2605  (intracellular)
   Genes: MetaCyc_GH9O_3365_MONOMER or MetaCyc_GH9O_5176_MONOMER

847. MNXR24433_i, EC 3.1.3.12
   trehalose-cis-methoxy-mono-mycolate + phosphate <=> 6-O-cis-methoxy-mycolyl-trehalose-6-phosphate + H2O  (intracellular)
   Genes: MetaCyc_GH9O_1227_MONOMER

848. MNXR24434_i, EC 3.1.3.12
   trehalose-trans-methoxy-mono-mycolate + phosphate <=> 6-O-trans-methoxy-mycolyl-trehalose-6-phosphate + H2O  (intracellular)
   Genes: MetaCyc_GH9O_1227_MONOMER

849. MNXR20632_i, EC 2.7.11.5
   a phosphorylated isocitrate dehydrogenase + ADP <=> an isocitrate dehydrogenase + ATP  (intracellular)
   Genes: MetaCyc_GH9O_5168_MONOMER

850. MNXR20792_i
   (S)-4,5-dihydroxypentane-2,3-dione <=> (2S,4S)-2-methyl-2,4-dihydroxydihydrofuran-3-one  (intracellular)

851. MNXR20794_i
   H2O + (2S,4S)-2-methyl-2,4-dihydroxydihydrofuran-3-one <=> (2S,4S)-2-methyl-2,3,3,4-tetrahydroxytetrahydrofuran  (intracellular)

852. MNXR20037_i, EC 5.3.3.14
   a cis-‚âàí√Æ3-decenoyl-[acp] <=> a trans-‚âàí√Æ2-decenoyl-[acp]  (intracellular)

853. MNXR63002_i
   2-Hydroxy-2,4-pentadienoate <=> (3Z)-2-oxopent-3-enoate  (intracellular)

854. MNXR24096_i, EC 1.14.13.105
   H(+) + 3-isopropenyl-6-oxoheptanoate <=> 7-hydroxy-4-isopropenyl-7-methyloxepan-2-one  (intracellular)

855. RXN-14026
   CMP + H2O <=> cytidine + phosphate  (intracellular)
   Genes: MetaCyc_GH9O_3066_MONOMER

856. MNXR63184_i
   2-acylglycerol <=> a monoacylglycerol  (intracellular)

857. MNXR11325_i, EC 2.7.8.26
   H(+) + GMP(3-) + adenosylcobalamin 5'-phosphate <=> adenosylcobinamide-GDP + alpha-ribazole 5'-phosphate(2-)  (intracellular)
   Genes: MetaCyc_GH9O_1086_MONOMER

858. MNXR9339_i, EC 3.1.3.73
   H2O + adenosylcobalamin 5'-phosphate <=> adenosylcobalamin + phosphate  (intracellular)
   Genes: MetaCyc_GH9O_2900_MONOMER

859. MNXR22398_i
   2,3-diketogulonate <=> 2-carboxy-L-xylonolactone  (intracellular)

860. MNXR22399_i
   H2O + 2-carboxy-L-xylonolactone <=> H(+) + 2-carboxy-L-threo-pentonate  (intracellular)

861. MNXR61609_i, EC 2.7.1.156
   H(+) + a purine diphosphate + adenosylcobinamide phosphate(1-) <=> a purine triphosphate + adenosylcobinamide  (intracellular)
   Genes: MetaCyc_GH9O_1085_MONOMER

862. MNXR22400_i
   cyclic- 3,4-O-oxalyl-L-threonate <=> cyclic-2,3-O-oxalyl-L-threonate  (intracellular)

863. 2-Deoxy-D-glucose 6-phosphate phosphohydrolase, EC 3.1.3.68
   H2O + 2-deoxy-D-glucose 6-phosphate <=> phosphate + 2-deoxy-D-glucose  (intracellular)
   Genes: MetaCyc_GH9O_2015_MONOMER

864. MNXR24190_i, EC 6.5.1.-
   a 3' half-tRNA molecule with a hydroxyl on its 5' end <=> a ligated tRNA  (intracellular)
   Genes: MetaCyc_GH9O_238_MONOMER

865. MNXR24355_i
   ferric (2,3-dihydroxybenzoylserine)3 <=> ferric enterobactin + H2O  (intracellular)
   Genes: MetaCyc_GH9O_2970_MONOMER

866. MNXR9192_i, EC 5.4.99.27
   a tRNA pseudouridine13 <=> a tRNA uridine13  (intracellular)
   Genes: MetaCyc_GH9O_3677_MONOMER

867. MNXR9193_i, EC 5.4.99.28
   a tRNA pseudouridine32 <=> a tRNA uridine32  (intracellular)
   Genes: MetaCyc_GH9O_3677_MONOMER

868. MNXR1900_i
   3 H2O + enterobactin <=> 3 H(+) + 3 N-(2,3-dihydroxybenzoyl)-L-serinate  (intracellular)
   Genes: MetaCyc_GH9O_2970_MONOMER

869. MNXR9190_i, EC 5.4.99.25
   a tRNA pseudouridine55 <=> a tRNA uridine55  (intracellular)
   Genes: MetaCyc_GH9O_3677_MONOMER

870. MNXR24324_i, EC 3.1.13.1
   AMP + RNase II substrate with no poly-A tail <=> RNase II poly-A substrate mRNA  (intracellular)
   Genes: MetaCyc_GH9O_666_MONOMER or MetaCyc_GH9O_1550_MONOMER or MetaCyc_GH9O_1884_MONOMER or MetaCyc_GH9O_4188_MONOMER

871. MNXR9191_i, EC 5.4.99.26
   a tRNA pseudouridine65 <=> a tRNA uridine65  (intracellular)
   Genes: MetaCyc_GH9O_3677_MONOMER

872. MNXR62124_i
   (S)-4,5-dihydroxypentane-2,3-dione <=> (2R,4S)-2-methyl-2,4-dihydroxydihydrofuran-3-one  (intracellular)

873. MNXR62125_i
   H2O + (2R,4S)-2-methyl-2,4-dihydroxydihydrofuran-3-one <=> (2R,4S)-2-methyltetrahydrofuran-2,3,3,4-tetrol  (intracellular)

874. MNXR19561_i, EC 2.7.10.1, 2.7.10.2
   H(+) + ADP + a protein-L-tyrosine phosphate <=> ATP + a [protein]-L-tyrosine  (intracellular)
   Genes: MetaCyc_GH9O_912_MONOMER

875. MNXR20666_i, EC 3.1.3.48
   H2O + a protein-L-tyrosine phosphate <=> a [protein]-L-tyrosine + phosphate  (intracellular)
   Genes: MetaCyc_GH9O_911_MONOMER

876. MNXR63637_i, EC 2.6.1.-
   H(+) + an aminated amine donor + vanillin <=> vanillylamine + a deaminated amine donor  (intracellular)
   Genes: MetaCyc_GH9O_2952_MONOMER

877. MNXR61838_i, EC 5.99.1.3
   ATP + double-stranded DNA <=> a negatively supercoiled DNA + ADP + phosphate  (intracellular)
   Genes: MetaCyc_GH9O_714_MONOMER or MetaCyc_GH9O_4763_MONOMER

878. MNXR20040_i, EC 5.99.1.2
   a negatively supercoiled DNA <=> a relaxed DNA  (intracellular)
   Genes: MetaCyc_GH9O_1529_MONOMER or MetaCyc_GH9O_2042_MONOMER or MetaCyc_GH9O_3954_MONOMER or MetaCyc_GH9O_3962_MONOMER or MetaCyc_GH9O_5336_MONOMER

879. MNXR63919_i
   3-trans,5-cis-tetradecadienoyl-CoA <=> 2-trans,5-cis-tetradecadienoyl-CoA  (intracellular)

880. MNXR24269_i
   H2O + 2-trans,5-cis-tetradecadienoyl-CoA <=> 3-hydroxy-5-cis-tetradecenoyl-CoA  (intracellular)

881. MNXR49853_i, EC 3.4.-.-
   H2O + peptidoglycan D-alanyl-DAP crosslink <=> peptidoglycan tetrapeptide, glycan chain 1 + peptidoglycan tetrapeptide, glycan chain 2  (intracellular)
   Genes: MetaCyc_GH9O_849_MONOMER

882. ATP:1,6-anhydro-N-acetylmuramate 6-phosphotransferase, EC 2.7.1.170
   H2O + 1,6-anhydro-N-acetyl-beta-muramate + ATP <=> H(+) + N-acetyl-beta-muramate 6-phosphate + ADP  (intracellular)
   Genes: MetaCyc_GH9O_1872_MONOMER

883. MNXR37949_i, EC 3.2.1.177
   H2O + xylan <=> alpha-D-xylose  (intracellular)
   Genes: MetaCyc_GH9O_4640_MONOMER

884. BIOMASS_REACTION
   glycine + L-tyrosine zwitterion + L-aspartate(1-) + L-lysinium(1+) + L-threonine zwitterion + L-isoleucine zwitterion + L-leucine zwitterion + L-valine zwitterion + L-argininium(1+) + L-asparagine zwitterion + glutamate(1-) + L-glutamine zwitterion + L-proline + L-histidine zwitterion + L-alanine zwitterion + L-serine + L-cysteine zwitterion + L-methionine zwitterion + L-phenylalanine + L-tryptophan zwitterion + AMP + GMP(3-) + CMP + UMP(2-) + dAMP + dGMP(2-) + dCMP(2-) + dTMP + glycogen + ATP => ADP + phosphate + biomass  (biomass)

885. Arylsulfate:phenol sulfotransferase, EC 2.8.2.22
   aryl sulfate + phenol <=> aryl sulfate + phenol  (intracellular)
   Genes: MetaCyc_GH9O_3975_MONOMER

886. MNXR20651_i, EC 2.7.4.1
   ATP + long chain polyphosphate <=> long chain polyphosphate + ADP  (intracellular)
   Genes: MetaCyc_GH9O_441_MONOMER

887. MNXR20341_i, EC 3.6.1.11
   H2O + long chain polyphosphate <=> long chain polyphosphate + phosphate  (intracellular)
   Genes: MetaCyc_GH9O_440_MONOMER

888. MNXR19827_i, EC 3.4.11.-, 3.4.11.2, 3.4.21.-
   polypeptide <=> 2 polypeptide  (intracellular)
   Genes: MetaCyc_GH9O_266_MONOMER or MetaCyc_GH9O_4163_MONOMER or MetaCyc_GH9O_4165_MONOMER or MetaCyc_GH9O_2499_MONOMER